Organism: Bos taurus
Category: Metabolite Pathway / Metabolic
Propagated by homology from SMP0018700

## Summary
A triglyceride (TG, triacylglycerol, TAG, or triacylglyceride) is an ester derived from glycerol and three fatty acids. Triglycerides are the main constituents of body fat in humans and other animals, as well as vegetable fat. They are also present in the blood to enable the bidirectional transference of adipose fat and blood glucose from the liver, and are a major component of human skin oils. (Wikipedia) De novo biosynthesis of triglycerides is also known as the phosphatidic acid pathway, and it is mainly associated with the liver and adipose tissue. All membrane-localized enzymes are coloured dark green in the image. First, dihydroxyacetone phosphate (or glycerone phosphate) from glycolysis is used by the cytosolic enzyme glycerol-3-phosphate dehydrogenase [NAD(+)] to synthesize sn-glycerol 3-phosphate. Second, the mitochondrial outer membrane enzyme glycerol-3-phosphate acyltransferase esterifies an acyl-group to the sn-1 position of sn-glycerol 3-phosphate to form 1-acyl-sn-glycerol 3-phosphate (lysophosphatidic acid or LPA). The next three steps are localized to the endoplasmic reticulum membrane. The enzyme 1-acyl-sn-glycerol-3-phosphate acyltransferase converts LPA into phosphatidic acid (1,2-diacyl-sn-glycerol 3-phosphate) by esterifying an acyl-group to the sn-2 position of the glycerol backbone. Next, magnesium-dependent phosphatidate phosphatase catalyzes the conversion of phosphatidic acid into diacylglycerol. Last, the enzyme diacylglycerol O-acyltransferase synthesizes triacylglycerol from diacylglycerol and a fatty acyl-CoA.

## Proteins
Glycerol-3-phosphate dehydrogenase [NAD(+)], cytoplasmic (GPD1, Q5EA88)

## Metabolites
Coenzyme A; DG(18:0/22:5(4Z,7Z,10Z,13Z,16Z)/0:0); Dihydroxyacetone phosphate; Glycerol 3-phosphate; Hydrogen Ion; LysoPA(18:0/0:0); NAD; NADH; Osbondoyl-CoA; PA(18:0/22:5(4Z,7Z,10Z,13Z,16Z)); Palmitoleyl-CoA; Phosphate; Stearoyl-CoA; TG(18:0/22:5(4Z,7Z,10Z,13Z,16Z)/16:1(9Z)); Water

## Reactions among these elements
1. Dihydroxyacetone phosphate + NADH => Glycerol 3-phosphate + NAD; catalysed by Glycerol-3-phosphate dehydrogenase [NAD(+)], cytoplasmic (GPD1)
2. Stearoyl-CoA + Glycerol 3-phosphate => Coenzyme A + LysoPA(18:0/0:0); catalysed by Glycerol-3-phosphate acyltransferase (GNPAT), glycerol-3-phosphate acyltransferase
3. LysoPA(18:0/0:0) + Osbondoyl-CoA => Coenzyme A + PA(18:0/22:5(4Z,7Z,10Z,13Z,16Z)); catalysed by 1-Acyl-sn-glycerol-3-phosphate acyltransferase (AGPAT1)
4. PA(18:0/22:5(4Z,7Z,10Z,13Z,16Z)) + Water => DG(18:0/22:5(4Z,7Z,10Z,13Z,16Z)/0:0) + Phosphate; catalysed by Phosphatidate phosphatase
5. DG(18:0/22:5(4Z,7Z,10Z,13Z,16Z)/0:0) + Palmitoleyl-CoA => TG(18:0/22:5(4Z,7Z,10Z,13Z,16Z)/16:1(9Z)) + Coenzyme A; catalysed by Diacylglycerol O-acyltransferase

## References
PMID 16305752, PMID 16276094, PMID 11860120, PMID 19393038, PMID 11827942, PMID 12077321

Pathway: De Novo Triacylglycerol Biosynthesis TG(18:0/22:5(4Z,7Z,10Z,13Z,16Z)/16:1(9Z)) (SMP0152450)